Cardiolipin Biosynthesis CL(18:0/20:4(5Z,8Z,11Z,14Z)/20:2(11Z,14Z)/16:0) (SMP0335394)

Organism: Mus musculus
Category: Metabolite Pathway / Metabolic

Summary:
Cardiolipin (CL) is an important component of the inner mitochondrial membrane where it constitutes about 20% of the total lipid composition. It is essential for the optimal function of numerous enzymes that are involved in mitochondrial energy metabolism (Wikipedia). Cardiolipin biosynthesis occurs mainly in the mitochondria, but there also exists an alternative synthesis route for CDP-diacylglycerol that takes place in the endoplasmic reticulum. This second route may supplement this pathway. All membrane-localized enzymes are coloured dark green in the image. First, dihydroxyacetone phosphate (or glycerone phosphate) from glycolysis is used by the cytosolic enzyme glycerol-3-phosphate dehydrogenase [NAD(+)] to synthesize sn-glycerol 3-phosphate. Second, the mitochondrial outer membrane enzyme glycerol-3-phosphate acyltransferase esterifies an acyl-group to the sn-1 position of sn-glycerol 3-phosphate to form 1-acyl-sn-glycerol 3-phosphate (lysophosphatidic acid or LPA). Third, the enzyme 1-acyl-sn-glycerol-3-phosphate acyltransferase converts LPA into phosphatidic acid (PA or 1,2-diacyl-sn-glycerol 3-phosphate) by esterifying an acyl-group to the sn-2 position of the glycerol backbone. PA is then transferred to the inner mitochondrial membrane to continue cardiolipin synthesis. Fourth, magnesium-dependent phosphatidate cytidylyltransferase catalyzes the conversion of PA into CDP-diacylglycerol. Fifth, CDP-diacylglycerol--glycerol-3-phosphate 3-phosphatidyltransferase synthesizes phosphatidylglycerophosphate (PGP). Sixth, phosphatidylglycerophosphatase and protein-tyrosine phosphatase dephosphorylates PGP to form phosphatidylglycerol (PG). Last, cardiolipin synthase catalyzes the synthesis of cardiolipin by transferring a phosphatidyl group from a second CDP-diacylglycerol to PG. It requires a divalent metal cation cofactor.

Reactions among these elements:
1. Dihydroxyacetone phosphate + NADH => Glycerol 3-phosphate + NAD; catalysed by Glycerol-3-phosphate dehydrogenase [NAD(+)], cytoplasmic (Gpd1)
2. LysoPA(18:0/0:0) + Arachidonyl-CoA => PA(18:0/20:4(5Z,8Z,11Z,14Z)) + Coenzyme A; catalysed by 1-Acyl-sn-glycerol-3-phosphate acyltransferase epsilon (Agpat5)
3. Cytidine triphosphate + PA(18:0/20:4(5Z,8Z,11Z,14Z)) => Pyrophosphate + CDP-DG(18:0/20:4(5Z,8Z,11Z,14Z)); catalysed by Phosphatidate cytidylyltransferase 2 (Cds2)
4. CDP-DG(18:0/20:4(5Z,8Z,11Z,14Z)) + Glycerol 3-phosphate => PGP(18:0/20:4(5Z,8Z,11Z,14Z)) + Cytidine monophosphate; catalysed by CDP-diacylglycerol--glycerol-3-phosphate 3-phosphatidyltransferase, mitochondrial (Pgs1)

Proteins:
Glycerol-3-phosphate dehydrogenase [NAD(+)], cytoplasmic (Gpd1, P13707); Glycerol-3-phosphate dehydrogenase [NAD(+)], cytoplasmic (Gpd1, Q5DTS5); 1-Acyl-sn-glycerol-3-phosphate acyltransferase epsilon (Agpat5, Q9D1E8); 1-acyl-sn-glycerol-3-phosphate acyltransferase epsilon (Agpat5, Q8CGN6); Phosphatidate cytidylyltransferase 2 (Cds2, Q99L43); Phosphatidate cytidylyltransferase 2 (Cds2, Q6NSU1); CDP-diacylglycerol--glycerol-3-phosphate 3-phosphatidyltransferase, mitochondrial (Pgs1, Q8BHF7); CDP-diacylglycerol--glycerol-3-phosphate 3-phosphatidyltransferase, mitochondrial (Pgs1, Q8R4R7); Phosphatidylglycerophosphatase and protein-tyrosine phosphatase 1 (Ptpmt1, Q66GT5); Phosphatidylglycerophosphatase and protein-tyrosine phosphatase 1 (Ptpmt1, Q9D622); Glycerol-3-phosphate acyltransferase; Cardiolipin synthase

Genes in the diagram:
Gpam, Crls1

Metabolites:
Arachidonyl-CoA; CDP-DG(18:0/20:4(5Z,8Z,11Z,14Z)); Coenzyme A; Cytidine monophosphate; Cytidine triphosphate; Dihydroxyacetone phosphate; Glycerol 3-phosphate; Heptadecanoyl-CoA; Hydrogen Ion; LysoPA(18:0/0:0); NAD; NADH; PA(18:0/20:4(5Z,8Z,11Z,14Z)); PG(16:0/16:0); PGP(18:0/20:4(5Z,8Z,11Z,14Z)); Phosphate; Pyrophosphate; Water

References:
PMID 3027100, PMID 3755721, PMID 3015943, PMID 1721057, PMID 16682971, PMID 16141072